One subsystem of SRR9220657.asm1 (Gibbons-Lab/2021_microbiome_course_data), a genome-scale metabolic model of an organism or community that the file does not name: 7 reactions and 7 genes.
The model file names no subsystems; reactions are grouped by the subsystem or pathway that their identifiers have in BiGG, VMH, KEGG or MetaCyc, so a group may be only a fragment of its pathway.

1. Adenylate kinase (d form)
   DAMP + DATP <-> 2 DADP  (cytosol)
   Genes: k141_56_20

2. 3'-Phospho-5'-adenylyl sulfate 3'-phosphohydrolase, EC 3.1.3.7
   H2O + 3'-Phosphoadenylyl sulfate -> Adenosine 5'-phosphosulfate + Phosphate  (cytosol)
   Genes: k141_27_12

3. Adenylate kinase
   CMP + CTP <-> 2 CDP  (cytosol)
   Genes: k141_56_20

4. Adenylate kinase
   CTP + DCMP <-> CDP + DCDP  (cytosol)
   Genes: k141_56_20

5. Nucleoside-diphosphatase (dUDP), EC 3.6.1.23
   DUDP + H2O -> DUMP + H+ + Phosphate  (cytosol)
   Genes: k141_92_17

6. Nucleoside-diphosphate kinase (ATP dIDP), EC 2.7.4.6
   ATP + DIDP; 2'-deoxyinosine-5'-diphosphate(3-) <-> ADP + DITP(4-)  (cytosol)
   Genes: k141_0_70

7. Sulfate adenylyltransferase, EC 2.7.7.4
   ATP + H+ + Sulfate -> Adenosine 5'-phosphosulfate + Diphosphate  (cytosol)
   Genes: k141_88_249 or (k141_88_247 and k141_88_248)

Subsystem: Nucleotides